gmx (ericamanga/SoybeanSeedModel): Reactions with no subsystem (part 12 of 16)
Organism: an organism or community that the file does not name
2664 reactions and 6118 genes.

1820. ISOCITDEH-RXN (ISOCITDEH_RXN_x)
   NADP+ + THREO-DS-ISO-CITRATE_x -> 2-KETOGLUTARATE_x + CARBON-DIOXIDE_x + NADPH  (peroxisome)
   Genes: GLYMA.02G241200 or GLYMA.08G160500 or GLYMA.05G005300 or GLYMA.15G266700 or GLYMA.19G005100 or GLYMA.14G211000

1821. ISOPIPERITENOL-DEHYDROGENASE-RXN (ISOPIPERITENOL_DEHYDROGENASE_RXN_c)
   NAD + (-)-trans-isopiperitenol -> H+ + NADH + (-)-isopiperitenone  (cytosol)
   Genes: GLYMA.04G174600 or GLYMA.06G190100 or GLYMA.04G003400 or GLYMA.04G003300

1822. KDPGALDOL-RXN (KDPGALDOL_RXN_c)
   2-dehydro-3-deoxy-D-gluconate 6-phosphate -> pyruvate + D-glyceraldehyde 3-phosphate  (cytosol)
   Genes: GLYMA.02G173800 or GLYMA.18G256300 or GLYMA.09G240200

1823. 3-ketolactose hydrolase (KETOLACTOSE_RXN_c)
   H2O + 3'-ketolactose -> beta;-D-glucose + 3-keto-beta;-D-galactose  (cytosol)
   Genes: GLYMA.08G002500 or GLYMA.06G157300 or GLYMA.05G194900 or GLYMA.04G208400

1824. L-ARABINOKINASE-RXN (L_ARABINOKINASE_RXN_c)
   ATP + L-ARABINOSE_c -> H+ + ADP + beta;-L-arabinose 1-phosphate  (cytosol)
   Genes: GLYMA.14G138300 or GLYMA.17G194400

1825. RXN-7401 (RXN_7401_c)
   H+ + UTP + beta;-L-arabinose 1-phosphate -> diphosphate + UDP-beta;-L-arabinopyranose  (cytosol)
   Genes: GLYMA.06G118100 or GLYMA.04G245100

1826. RXN-11552 (RXN_11552_c)
   UDP-beta;-L-arabinofuranose <-> UDP-beta;-L-arabinopyranose  (cytosol)
   Genes: GLYMA.09G252600 or GLYMA.13G053000 or GLYMA.18G272200 or GLYMA.04G159700 or GLYMA.08G249900 or GLYMA.06G205600 or GLYMA.19G033800 or GLYMA.02G120900 or GLYMA.18G240100 or GLYMA.01G063000

1827. UDP-ARABINOSE-4-EPIMERASE-RXN (UDP_ARABINOSE_4_EPIMERASE_RXN_c)
   UDP-beta;-L-arabinopyranose <-> UDP-alpha;-D-xylose  (cytosol)
   Genes: GLYMA.09G030300 or GLYMA.05G170300 or GLYMA.15G136000 or GLYMA.08G128500 or GLYMA.05G204700 or GLYMA.08G011800 or GLYMA.05G088200

1828. RXN_9104_c
   UDP-alpha;-D-xylose -> H+ + UDP + XYLAN  (cytosol)
   Genes: GLYMA.12G017600 or GLYMA.04G082100 or GLYMA.14G029200 or GLYMA.09G119000 or GLYMA.19G214100 or GLYMA.03G217500 or GLYMA.11G010400 or GLYMA.01G232500 or GLYMA.02G286100 or GLYMA.06G083800 or GLYMA.06G091200 or GLYMA.09G208200 or GLYMA.01G014000 or GLYMA.10G050100 or GLYMA.16G095800 or GLYMA.07G019600 or GLYMA.13G137600 or GLYMA.04G089300 or GLYMA.11G053000 or GLYMA.03G178300 or GLYMA.01G189200 or GLYMA.05G096600 or GLYMA.17G168400 or GLYMA.19G179100 or GLYMA.U001300

1829. RXN0_5001_c
   H2O + XYLAN -> a D-xylopyranose  (cytosol)
   Genes: GLYMA.01G081300 or GLYMA.10G274700 or GLYMA.08G262800

1830. D-XYLOSE-1-DEHYDROGENASE-NADP+-RXN (D_XYLOSE_1_DEHYDROGENASE_NADP_RXN_c)
   NADP+ + a D-xylopyranose <-> H+ + NADPH + D-xylonolactone  (cytosol)
   Genes: GLYMA.09G159400 or GLYMA.02G076500

1831. RXN-14503 (RXN_14503_c)
   aldehydo-D-xylose <-> a D-xylopyranose  (cytosol)

1832. NADPH-dependent D-xylose reductase (RXN_8773_c)
   NADP+ + xylitol <-> H+ + NADPH + a D-xylopyranose  (cytosol)

1833. XYLISOM-RXN (XYLISOM_RXN_c)
   a D-xylopyranose -> D-xylulose  (cytosol)
   Genes: GLYMA.17G066200

1834. L-ASPARTATE-OXID-RXN (L_ASPARTATE_OXID_RXN_p)
   L-ASPARTATE_p + oxygen -> H+ + hydrogen peroxide + alpha;-iminosuccinate  (plastid)
   Genes: GLYMA.05G007600

1835. L-IDITOL-2-DEHYDROGENASE-RXN (L_IDITOL_2_DEHYDROGENASE_RXN_c)
   NAD + L-iditol -> H+ + NADH + keto-L-sorbose  (cytosol)
   Genes: GLYMA.09G148100 or GLYMA.16G199200

1836. L_XYLULOSE_REDUCTASE_RXN_c
   NADP+ + xylitol <-> H+ + NADPH + L-XYLULOSE_c  (cytosol)

1837. L_ARABINITOL_4_DEHYDROGENASE_RXN_c
   NAD + L-arabitol <-> H+ + NADH + L-XYLULOSE_c  (cytosol)

1838. LACTALDEHYDE-OXI-RXN (LACTALDEHYDE_OXI_RXN_c)
   NAD + H2O + (R)-lactaldehyde -> 2 H+ + NADH + (R)-lactate  (cytosol)

1839. LEGHEMOGLOBIN-REDUCTASE-RXN (LEGHEMOGLOBIN_REDUCTASE_RXN_NADP_c)
   NADPH + 2 ferrileghemoglobin -> H+ + NADP+ + 2 ferroleghemoglobin  (cytosol)
   Genes: GLYMA.17G037900 or GLYMA.07G232900

1840. LEGHEMOGLOBIN-REDUCTASE-RXN (LEGHEMOGLOBIN_REDUCTASE_RXN_NAD_c)
   NADH + 2 ferrileghemoglobin -> NAD + H+ + 2 ferroleghemoglobin  (cytosol)
   Genes: GLYMA.17G037900 or GLYMA.07G232900

1841. LEUKOTRIENE-A4-HYDROLASE-RXN (LEUKOTRIENE_A4_HYDROLASE_RXN_c)
   H2O + leukotriene A4 -> leukotriene B4  (cytosol)
   Genes: GLYMA.20G244100

1842. LTAA-RXN (LTAA_RXN_c)
   L-allo-threonine -> Acetaldehyde + Glycine  (cytosol)
   Genes: GLYMA.03G250800 or GLYMA.20G223200 or GLYMA.10G166000

1843. Linoleate_ACT_x
   CoA + ATP + Linoleate -> diphosphate + AMP + linoleoyl-CoA  (peroxisome)

1844. Linoleoyl-CoA_oxi (Linoleoyl_CoA_oxi_x)
   8 NAD+ + 8 H2O + 8 CoA + 7 FAD + NADPH + linoleoyl-CoA -> 8 NADH + 9 acetyl-CoA + 7 FADH2 + NADP+  (peroxisome)

1845. MALTODEG-RXN (MALTODEG_RXN_c)
   maltose + maltohexaose -> beta;-D-glucose + maltoheptaose  (cytosol)
   Genes: GLYMA.03G121100 or GLYMA.19G125800

1846. METHYLENETHFDEHYDROG_NADP_RXN_c
   NADP+ + METHYLENE-THF_c -> NADPH + 5-10-METHENYL-THF_c  (cytosol)
   Genes: GLYMA.09G262300 or GLYMA.19G209700 or GLYMA.03G065800 or GLYMA.03G212700 or GLYMA.06G316100 or GLYMA.18G229900 or GLYMA.03G000600 or GLYMA.06G315600

1847. METHENYLTHFCYCLOHYDRO_RXN_c
   H2O + 5-10-METHENYL-THF_c -> H+ + 10-FORMYL-THF_c  (cytosol)
   Genes: GLYMA.19G209700 or GLYMA.06G316100 or GLYMA.03G212700 or GLYMA.09G262300 or GLYMA.18G229900 or GLYMA.06G315600 or GLYMA.03G065800 or GLYMA.03G000600 or GLYMA.03G000600 or GLYMA.03G065800 or GLYMA.06G315600 or GLYMA.18G229900 or GLYMA.09G262300 or GLYMA.03G212700 or GLYMA.06G316100 or GLYMA.19G209700

1848. METHYLMALONYL-COA-EPIM-RXN (METHYLMALONYL_COA_EPIM_RXN_c)
   (R)-methylmalonyl-CoA <-> (S)-methylmalonyl-CoA  (cytosol)
   Genes: GLYMA.13G106600 or GLYMA.17G052700

1849. MHPCHYDROL-RXN (MHPCHYDROL_RXN_c)
   H2O + (2Z,4E)-2-hydroxy-6-oxonona-2,4-diene-1,9-dioate -> H+ + succinate + (2Z)-2-hydroxypenta-2,4-dienoate  (cytosol)
   Genes: GLYMA.06G057200 or GLYMA.20G025700 or GLYMA.06G140200 or GLYMA.02G116200 or GLYMA.01G058400

1850. Myristate_ACT_x
   CoA + ATP + CPD-7836_x -> diphosphate + AMP + myristoyl-CoA  (peroxisome)

1851. N-CARBAMOYLSARCOSINE-AMIDASE-RXN (N_CARBAMOYLSARCOSINE_AMIDASE_RXN_c)
   2 H+ + H2O + N-carbamoylsarcosine -> CO2 + ammonium + sarcosine  (cytosol)
   Genes: GLYMA.08G203700

1852. sarcosine N-methyltransferase (RXN_9679_c)
   S-adenosyl-L-methionine + sarcosine -> H+ + S-adenosyl-L-homocysteine + dimethylglycine  (cytosol)
   Genes: GLYMA.04G100700 or GLYMA.20G026000 or GLYMA.17G152700 or GLYMA.06G102500 or GLYMA.02G189600 or GLYMA.05G070000 or GLYMA.07G226100 or GLYMA.14G174500 or GLYMA.02G115600 or GLYMA.13G089700 or GLYMA.01G057500

1853. dimethylglycine N-methyltransferase (RXN_9680_c)
   S-adenosyl-L-methionine + dimethylglycine -> H+ + S-adenosyl-L-homocysteine + glycine betaine  (cytosol)
   Genes: GLYMA.04G100700 or GLYMA.20G026000 or GLYMA.17G152700 or GLYMA.06G102500 or GLYMA.02G189600 or GLYMA.05G070000 or GLYMA.07G226100 or GLYMA.14G174500 or GLYMA.02G115600 or GLYMA.13G089700 or GLYMA.01G057500

1854. SARCOX-RXN (SARCOX_RXN_c)
   oxygen + H2O + sarcosine -> hydrogen peroxide + formaldehyde + Glycine  (cytosol)
   Genes: GLYMA.04G076300

1855. NAD-KIN-RXN (NAD_KIN_RXN_c)
   NAD + ATP -> H+ + NADP+ + ADP  (cytosol)
   Genes: GLYMA.12G234000 or GLYMA.13G264900 or GLYMA.04G245800 or GLYMA.12G020100 or GLYMA.13G032400 or GLYMA.11G093600 or GLYMA.14G154600 or GLYMA.06G117300

1856. NAD-KIN-RXN (NAD_KIN_RXN_p)
   NAD+ + ATP -> H+ + NADP + ADP  (plastid)
   Genes: GLYMA.12G234000 or GLYMA.13G264900 or GLYMA.04G245800 or GLYMA.12G020100 or GLYMA.13G032400 or GLYMA.11G093600 or GLYMA.14G154600 or GLYMA.06G117300

1857. NADH-KINASE-RXN (NADH_KINASE_RXN_c)
   NADH + ATP -> H+ + NADPH + ADP  (cytosol)
   Genes: GLYMA.12G020100 or GLYMA.11G093600 or GLYMA.12G234000 or GLYMA.13G264900

1858. NADH-KINASE-RXN (NADH_KINASE_RXN_x)
   NADH + ATP -> H+ + ADP + NADPH  (peroxisome)
   Genes: GLYMA.12G020100 or GLYMA.11G093600 or GLYMA.12G234000 or GLYMA.13G264900

1859. NADPH-DEHYDROGENASE-FLAVIN-RXN (NADPH_DEHYDROGENASE_FLAVIN_RXN_c)
   NADP+ + reduced riboflavin -> 2 H+ + NADPH + riboflavin  (cytosol)
   Genes: GLYMA.18G297800

1860. NADPHoxc_tx
   NADP+ + H2O -> H+ + NADPH + 0.5 oxygen  (cytosol) Closed in the default model.

1861. NADPHoxm_tx
   H2O + NADP -> H+ + 0.5 OXYGEN-MOLECULE_m + NADPH  (mitochondrion) Closed in the default model.

1862. NITRIC-OXIDE-SYNTHASE-RXN (NITRIC_OXIDE_SYNTHASE_RXN_m)
   H+ + 2 L-arginine + 4 OXYGEN-MOLECULE_m + 3 NADPH -> 4 H2O + 2 L-citrulline + 3 NADP + 2 NITRIC-OXIDE_m  (mitochondrion)
   Genes: GLYMA.19G133900 or GLYMA.11G101800 or GLYMA.03G132000 or GLYMA.09G224600 or GLYMA.12G012400

1863. PROTOPORGENOXI-RXN (PROTOPORGENOXI_RXN_m)
   3 OXYGEN-MOLECULE_m + ProtoporphyrinogenIX -> 3 hydrogen peroxide + protoporphyrin IX  (mitochondrion)
   Genes: GLYMA.08G173600 or GLYMA.19G087600 or GLYMA.02G007200 or GLYMA.10G138600

1864. NADPHoxp_tx
   NADP + H2O -> NADPH + H+ + 0.5 oxygen  (plastid) Closed in the default model.

1865. NADPHoxx_tx
   H2O + NADP+ -> H+ + 0.5 oxygen + NADPH  (peroxisome) Closed in the default model.

1866. NADPYROPHOSPHAT-RXN (NADPYROPHOSPHAT_RXN_c)
   NAD + H2O -> 2 H+ + Beta-nicotinamide D-ribonucleotide + AMP  (cytosol)
   Genes: GLYMA.14G004300 or GLYMA.07G204200 or GLYMA.01G206900 or GLYMA.05G247400 or GLYMA.02G130900 or GLYMA.02G118100 or GLYMA.13G171900 or GLYMA.13G232600 or GLYMA.15G080100 or GLYMA.17G005700 or GLYMA.01G090900 or GLYMA.01G206800 or GLYMA.05G063100 or GLYMA.18G076500 or GLYMA.08G055800 or GLYMA.20G062000 or GLYMA.09G014200 or GLYMA.02G131100 or GLYMA.02G300500 or GLYMA.02G244100 or GLYMA.02G118300 or GLYMA.U037000 or GLYMA.13G006700 or GLYMA.14G213400 or GLYMA.06G216700 or GLYMA.02G084600 or GLYMA.08G330100 or GLYMA.09G173400 or GLYMA.17G116600 or GLYMA.05G238100 or GLYMA.05G008300 or GLYMA.14G013500 or GLYMA.08G045200 or GLYMA.15G118900 or GLYMA.17G145100 or GLYMA.18G040900 or GLYMA.11G215700 or GLYMA.07G168600 or GLYMA.11G036300 or GLYMA.07G104200

1867. 2.7.7.1-RXN (2_7_7_1_RXN_c)
   H+ + ATP + Beta-nicotinamide D-ribonucleotide -> NAD + diphosphate  (cytosol)
   Genes: GLYMA.02G300700 or GLYMA.14G013400 or GLYMA.02G300600 or GLYMA.19G097900 or GLYMA.17G150300

1868. NMNNUCLEOSID-RXN (NMNNUCLEOSID_RXN_c)
   H2O + Beta-nicotinamide D-ribonucleotide -> H+ + nicotinamide + D-ribofuranose 5-phosphate  (cytosol)

1869. NICOTINAMID-RXN (NICOTINAMID_RXN_c)
   H2O + nicotinamide -> ammonium + nicotinate  (cytosol)
   Genes: GLYMA.09G283200 or GLYMA.08G067600 or GLYMA.08G279200

1870. Nicotinamidase (R314_RXN_c)
   H2O + nicotinamide -> H+ + ammonia + nicotinate  (cytosol)
   Genes: GLYMA.08G054300 or GLYMA.10G155400 or GLYMA.08G178700 or GLYMA.18G163700 or GLYMA.05G246300 or GLYMA.05G116700 or GLYMA.20G232900 or GLYMA.15G053800

1871. RXN-5841 (RXN_5841_c)
   H2O + Beta-nicotinamide D-ribonucleotide -> phosphate + 1-(Beta-D ribofuranosyl)nicotinamide  (cytosol)

1872. nicotinamide-beta;-riboside hydrolase (RXN_8441_c)
   H2O + 1-(Beta-D ribofuranosyl)nicotinamide -> H+ + D-ribofuranose + nicotinamide  (cytosol)

1873. NH4_biomass
   -> NH3 + H+  (vacuole) Closed in the default model.

1874. NH4_tx
   -> H+ + ammonia  (cytosol)

1875. ORNDECARBOX-RXN (ORNDECARBOX_RXN_c)
   H+ + L-ornithine -> CO2 + putrescine  (cytosol)
   Genes: GLYMA.06G020300 or GLYMA.04G020200

1876. OROTPDECARB-RXN (OROTPDECARB_RXN_p)
   H+ + orotidine 5'-phosphate -> CARBON-DIOXIDE_p + UMP  (plastid)
   Genes: GLYMA.20G016900 or GLYMA.17G012700 or GLYMA.13G198700 or GLYMA.15G237000 or GLYMA.11G154200 or GLYMA.20G015500

1877. UMPKI-RXN (UMPKI_RXN_p)
   ATP + UMP -> ADP + UDP  (plastid)
   Genes: GLYMA.03G102700 or GLYMA.07G121000

1878. OXALATE--COA-LIGASE-RXN (OXALATE__COA_LIGASE_RXN_c)
   CoA + ATP + oxalate -> diphosphate + AMP + oxalyl-CoA  (cytosol)
   Genes: GLYMA.11G198300 or GLYMA.20G159300 or GLYMA.09G138100

1879. OXALYL-COA-DECARBOXYLASE-RXN (OXALYL_COA_DECARBOXYLASE_RXN_c)
   H+ + oxalyl-CoA -> CO2 + formyl-CoA  (cytosol)
   Genes: GLYMA.06G253200 or GLYMA.18G188400 or GLYMA.03G085600 or GLYMA.14G207700 or GLYMA.02G238800

1880. Oleate_ACT_x
   CoA + ATP + OLEATE-CPD_x -> diphosphate + AMP + OLEOYL-COA_x  (peroxisome)

1881. Oleoyl-CoA_oxi (Oleoyl_CoA_oxi_x)
   8 NAD+ + 8 H2O + 8 CoA + 7 FAD + OLEOYL-COA_x -> 8 NADH + H+ + 9 acetyl-CoA + 7 FADH2  (peroxisome)

1882. UDP-N-acetylmuramoyl-L-alanyl-D-glutamyl-meso-2,6-diaminopimelyl-D-alanyl-D-alanine:undecaprenyl-phosphate transferase (PHOSNACMURPENTATRANS_RXN_c)
   UDP-N-acetyl-alpha;-D-muramoyl-L-alanyl-gamma;-D-glutamyl-meso-2,6-diaminopimeloyl-D-alanyl-D-alanine + di-trans,octa-cis-undecaprenyl phosphate -> UMP + undecaprenyldiphospho-N-acetylmuramoyl-L-alanyl-gamma;-D-glutamyl-meso-2,6-diaminopimeloyl-D-alanyl-D-alanine  (cytosol)
   Genes: GLYMA.13G217500 or GLYMA.15G094900

1883. PHOSPHOMEVALONATE-KINASE-RXN (PHOSPHOMEVALONATE_KINASE_RXN_x)
   ATP + CPD-499_x -> ADP + (R)-mevalonate diphosphate  (peroxisome)
   Genes: GLYMA.04G237000 or GLYMA.06G127200

1884. DIPHOSPHOMEVALONTE-DECARBOXYLASE-RXN (DIPHOSPHOMEVALONTE_DECARBOXYLASE_RXN_x)
   ATP + (R)-mevalonate diphosphate -> ADP + CARBON-DIOXIDE_x + DELTA3-ISOPENTENYL-PP_x + Phosphate  (peroxisome)
   Genes: GLYMA.10G279800 or GLYMA.20G109900

1885. IPPISOM-RXN (IPPISOM_RXN_x)
   DELTA3-ISOPENTENYL-PP_x <-> CPD-4211_x  (peroxisome)
   Genes: GLYMA.13G072500 or GLYMA.09G250200 or GLYMA.18G242300

1886. PRAISOM-RXN (PRAISOM_RXN_p)
   N-(5-phosphoribosyl)-anthranilate <-> 1-(o-carboxyphenylamino)-1'-deoxyribulose 5'-phosphate  (plastid)
   Genes: GLYMA.18G026400 or GLYMA.11G230900

1887. IGPSYN-RXN (IGPSYN_RXN_p)
   H+ + 1-(o-carboxyphenylamino)-1'-deoxyribulose 5'-phosphate -> CARBON-DIOXIDE_p + H2O + (1S,2R)-1-C-(indol-3-yl)glycerol 3-phosphate  (plastid)
   Genes: GLYMA.02G259000 or GLYMA.14G053300

1888. RXN0-2381 (RXN0_2381_p)
   (1S,2R)-1-C-(indol-3-yl)glycerol 3-phosphate -> D-glyceraldehyde 3-phosphate + indole  (plastid)
   Genes: GLYMA.19G042400 or GLYMA.08G312300 or GLYMA.13G049500 or GLYMA.18G102800 or GLYMA.11G003500 or GLYMA.09G101000 or GLYMA.03G158400 or GLYMA.19G160800

1889. PROSTAGLANDIN-E-SYNTHASE-RXN (PROSTAGLANDIN_E_SYNTHASE_RXN_c)
   prostaglandin-H2 <-> prostaglandin E2  (cytosol)
   Genes: GLYMA.06G023100 or GLYMA.15G225100 or GLYMA.04G023200 or GLYMA.07G102200 or GLYMA.09G177000

1890. 1.1.1.141-RXN (1_1_1_141_RXN_c)
   NAD + prostaglandin E2 -> H+ + NADH + (5Z)-(15S)-11-alpha;-hydroxy-9,15-dioxoprosta-13-enoate  (cytosol)
   Genes: GLYMA.02G133500 or GLYMA.U043300

1891. PRPPSYN-RXN (PRPPSYN_RXN_c)
   ATP + D-ribose 5-phosphate -> H+ + AMP + 5-phospho-alpha;-D-ribose 1-diphosphate  (cytosol)
   Genes: GLYMA.01G026800 or GLYMA.17G153200 or GLYMA.18G107000 or GLYMA.05G070500 or GLYMA.02G038000 or GLYMA.07G122000 or GLYMA.03G100800 or GLYMA.08G309300

1892. PSEUDOURIDINE-KINASE-RXN (PSEUDOURIDINE_KINASE_RXN_c)
   ATP + pseudouridine -> H+ + ADP + pseudouridine 5'-phosphate  (cytosol)
   Genes: GLYMA.20G019800

1893. RXN0-5398 (RXN0_5398_c)
   H2O + pseudouridine 5'-phosphate -> uracil + D-ribofuranose 5-phosphate  (cytosol)
   Genes: GLYMA.10G220000 or GLYMA.02G202300 or GLYMA.20G171700 or GLYMA.02G233500 or GLYMA.17G075500 or GLYMA.02G233600 or GLYMA.U039500 or GLYMA.09G002700

1894. PYRNUTRANSHYDROGEN-RXN (PYRNUTRANSHYDROGEN_RXN_c)
   NAD + NADPH -> NADH + NADP+  (cytosol)

1895. PYRROLINECARBREDUCT-RXN (PYRROLINECARBREDUCT_RXN_NADP_c)
   2 H+ + NADPH + (S)-1-pyrroline-5-carboxylate -> NADP+ + L-proline  (cytosol)
   Genes: GLYMA.19G131500 or GLYMA.03G129100

1896. PROLINE--TRNA-LIGASE-RXN (PROLINE__TRNA_LIGASE_RXN_c)
   H+ + ATP + PRO-tRNAs_c + L-proline -> diphosphate + AMP + L-prolyl-tRNApro  (cytosol)
   Genes: GLYMA.06G111200 or GLYMA.10G125700 or GLYMA.14G147200 or GLYMA.14G153800 or GLYMA.19G221400 or GLYMA.09G133200 or GLYMA.03G224500 or GLYMA.16G179800

1897. pPRO_biomass
   L-prolyl-tRNApro + Protein-polymerisation-cost_c + Protein-processing-cost_c + Protein-tranlocation-cost_c -> PRO-tRNAs_c  (cytosol)

1898. PYRROLINECARBREDUCT-RXN (PYRROLINECARBREDUCT_RXN_NADP_p)
   NADPH + 2 H+ + (S)-1-pyrroline-5-carboxylate -> NADP + L-Proline  (plastid)
   Genes: GLYMA.19G131500 or GLYMA.03G129100

1899. PYRROLINECARBREDUCT-RXN (PYRROLINECARBREDUCT_RXN_NAD_c)
   2 H+ + NADH + (S)-1-pyrroline-5-carboxylate -> NAD + L-proline  (cytosol)
   Genes: GLYMA.19G131500 or GLYMA.03G129100

1900. PYRROLINECARBREDUCT-RXN (PYRROLINECARBREDUCT_RXN_NAD_p)
   2 H+ + NADH + (S)-1-pyrroline-5-carboxylate -> NAD+ + L-Proline  (plastid)
   Genes: GLYMA.19G131500 or GLYMA.03G129100

1901. Palmitate_ACT_x
   CoA + ATP + Palmitate -> diphosphate + AMP + PALMITYL-COA_x  (peroxisome)

1902. Protein_Polymerisation_c
   2 H2O + 2 GTP -> 2 H+ + 2 phosphate + 2 GDP + Protein-polymerisation-cost_c  (cytosol)

1903. pHIS_biomass
   L-histidyl-tRNAhis + Protein-polymerisation-cost_c + Protein-processing-cost_c + Protein-tranlocation-cost_c -> HIS-tRNAs_c  (cytosol)

1904. HISTIDINE--TRNA-LIGASE-RXN (HISTIDINE__TRNA_LIGASE_RXN_c)
   H+ + ATP + L-histidine + HIS-tRNAs_c -> diphosphate + AMP + L-histidyl-tRNAhis  (cytosol)
   Genes: GLYMA.02G188100 or GLYMA.03G183400 or GLYMA.05G234900 or GLYMA.10G175700 or GLYMA.08G042400

1905. pILE_biomass
   L-isoleucyl-tRNAile + Protein-polymerisation-cost_c + Protein-processing-cost_c + Protein-tranlocation-cost_c -> ILE-tRNAs_c  (cytosol)

1906. ISOLEUCINE--TRNA-LIGASE-RXN (ISOLEUCINE__TRNA_LIGASE_RXN_c)
   H+ + L-Isoleucine + ATP + ILE-tRNAs_c -> diphosphate + AMP + L-isoleucyl-tRNAile  (cytosol)
   Genes: GLYMA.12G020700 or GLYMA.11G094300 or GLYMA.17G026600

1907. pLYS_biomass
   L-lysyl-tRNAlys + Protein-polymerisation-cost_c + Protein-processing-cost_c + Protein-tranlocation-cost_c -> LYS-tRNAs_c  (cytosol)

1908. LYSINE--TRNA-LIGASE-RXN (LYSINE__TRNA_LIGASE_RXN_c)
   H+ + L-lysine + ATP + LYS-tRNAs_c -> diphosphate + AMP + L-lysyl-tRNAlys  (cytosol)
   Genes: GLYMA.20G064100 or GLYMA.17G158700 or GLYMA.11G210700 or GLYMA.10G069800 or GLYMA.17G028300 or GLYMA.07G245700 or GLYMA.03G109000

1909. pSER_biomass
   Protein-polymerisation-cost_c + Protein-processing-cost_c + Protein-tranlocation-cost_c + L-seryl-tRNAser -> SER-tRNAs_c  (cytosol)

1910. SERINE--TRNA-LIGASE-RXN (SERINE__TRNA_LIGASE_RXN_c)
   H+ + ATP + L-Serine + SER-tRNAs_c -> diphosphate + AMP + L-seryl-tRNAser  (cytosol)
   Genes: GLYMA.20G233300 or GLYMA.06G101300 or GLYMA.04G099400 or GLYMA.10G155000

1911. pTHR_biomass
   Protein-polymerisation-cost_c + Protein-processing-cost_c + Protein-tranlocation-cost_c + L-threonyl-tRNAthr -> THR-tRNAs_c  (cytosol)

1912. THREONINE--TRNA-LIGASE-RXN (THREONINE__TRNA_LIGASE_RXN_c)
   H+ + ATP + L-Threonine + THR-tRNAs_c -> diphosphate + AMP + L-threonyl-tRNAthr  (cytosol)
   Genes: GLYMA.13G024000 or GLYMA.02G032800 or GLYMA.13G023900 or GLYMA.01G032500 or GLYMA.19G191200

1913. pVAL_biomass
   Protein-polymerisation-cost_c + Protein-processing-cost_c + Protein-tranlocation-cost_c + L-valyl-tRNAval -> VAL-tRNAs_c  (cytosol)

1914. VALINE--TRNA-LIGASE-RXN (VALINE__TRNA_LIGASE_RXN_c)
   H+ + L-Valine + ATP + VAL-tRNAs_c -> diphosphate + AMP + L-valyl-tRNAval  (cytosol)
   Genes: GLYMA.18G051300 or GLYMA.17G187000 or GLYMA.17G186800 or GLYMA.17G186900 or GLYMA.10G239500 or GLYMA.20G155000

1915. Protein_Processing_c
   0.306 H2O + 0.306 ATP -> 0.306 H+ + 0.306 phosphate + 0.306 ADP + Protein-processing-cost_c  (cytosol)

1916. Protein_Translocation_c
   1.445 H2O + 1.445 ATP -> 1.445 H+ + 1.445 phosphate + 1.445 ADP + Protein-tranlocation-cost_c  (cytosol)

1917. R12-RXN (R12_RXN_c)
   hexulose 6-phosphate -> beta;-D-fructofuranose 6-phosphate  (cytosol)
   Genes: GLYMA.20G157100 or GLYMA.10G237500 or GLYMA.08G083700 or GLYMA.05G129100

1918. R123-RXN (R123_RXN_c)
   H+ + H2O + N-isopropylammelide -> cyanurate + isopropylamine  (cytosol)
   Genes: GLYMA.06G310300

1919. 1-octanal dehydrogenase (NAD+) (R222_RXN_c)
   NAD + H2O + octanal -> 2 H+ + NADH + octanoate  (cytosol)

1920. octanoyl-CoA ligase (R223_RXN_c)
   CoA + ATP + octanoate -> diphosphate + AMP + octanoyl-CoA  (cytosol)

1921. RXN-12669 (RXN_12669_c)
   oxygen + octanoyl-CoA -> hydrogen peroxide + trans-oct-2-enoyl-CoA  (cytosol)

1922. R267-RXN (R267_RXN_c)
   NAD + 2-hydroxy-cyclohexane-1-carbonyl-CoA -> H+ + NADH + 2-ketocyclohexane-1-carbonyl-CoA  (cytosol)
   Genes: GLYMA.17G176200

1923. cyanase (R524_RXN_c)
   H+ + hydrogen carbonate + cyanate -> CO2 + carbamate  (cytosol)
   Genes: GLYMA.10G005200

1924. cyanase (RXN0_5222_c)
   2 H+ + carbamate -> CO2 + ammonium  (cytosol)

1925. RETICULINE-OXIDASE-RXN (RETICULINE_OXIDASE_RXN_c)
   oxygen + (S)-reticuline -> H+ + hydrogen peroxide + (S)-scoulerine  (cytosol)
   Genes: GLYMA.10G177100 or GLYMA.20G213100

1926. RIBOKIN-RXN (RIBOKIN_RXN_c)
   ATP + alpha;-D-ribofuranose -> H+ + ADP + alpha;-D-ribose 5-phosphate  (cytosol)
   Genes: GLYMA.15G240800 or GLYMA.13G263400 or GLYMA.13G263300 or GLYMA.03G169400 or GLYMA.13G128300 or GLYMA.10G041400

1927. RXN-14997 (RXN_14997_c)
   alpha;-D-ribose 5-phosphate <-> keto-D-ribose 5-phosphate  (cytosol)

1928. RXN-15346 (RXN_15346_c)
   beta;-D-ribose 5-phosphate <-> keto-D-ribose 5-phosphate  (cytosol)

1929. RXN-15345 (RXN_15345_c)
   alpha;-D-ribose 5-phosphate <-> beta;-D-ribose 5-phosphate  (cytosol)

1930. RNA_Processing_c
   0.4 H2O + 0.4 ATP -> 0.4 H+ + 0.4 phosphate + 0.4 ADP + RNA-processing-cost_c  (cytosol)

1931. 3-dehydroquinate synthase II (RXN_10032_c)
   NAD + H2O + 2-amino-3,7-dideoxy-D-threo-hept-6-ulosonate -> H+ + NADH + ammonium + 3-dehydroquinate  (cytosol)
   Genes: GLYMA.19G020800 or GLYMA.13G064100

1932. RXN-10060 (RXN_10060_c)
   NADP+ + a (R)-3-hydroxycerotoyl-[acp] -> H+ + NADPH + a 3-oxo-cerotoyl-[acp]  (cytosol)

1933. 3-hydroxycerotyl-[acp] dehydrase (RXN_10061_c)
   a (R)-3-hydroxycerotoyl-[acp] -> H2O + a trans-hexacos-2-enoyl-[acp]  (cytosol)

1934. trans-hexacos-2-enoyl-[acp] reductase (RXN_10062_c)
   NAD + a cerotoyl-[acp] -> H+ + NADH + a trans-hexacos-2-enoyl-[acp]  (cytosol)

1935. RXN-10068 (RXN_10068_c)
   ATP + isopentenyl phosphate -> ADP + DELTA3-ISOPENTENYL-PP_c  (cytosol)
   Genes: GLYMA.20G046800 or GLYMA.02G112200

1936. FPPSYN-RXN (FPPSYN_RXN_c)
   DELTA3-ISOPENTENYL-PP_c + geranyl diphosphate -> (2E,6E)-farnesyl diphosphate + diphosphate  (cytosol)
   Genes: GLYMA.09G015600 or GLYMA.20G047100 or GLYMA.04G177500 or GLYMA.15G121400 or GLYMA.11G197200

1937. GPPSYN-RXN (GPPSYN_RXN_c)
   CPD-4211_c + DELTA3-ISOPENTENYL-PP_c -> diphosphate + geranyl diphosphate  (cytosol)
   Genes: GLYMA.11G151600 or GLYMA.09G015600 or GLYMA.02G171800 or GLYMA.05G100400 or GLYMA.17G166000 or GLYMA.20G047100 or GLYMA.04G177500 or GLYMA.15G121400 or GLYMA.11G197200

1938. RXN-5109 (RXN_5109_c)
   geranyl diphosphate -> diphosphate + (E)-beta;-ocimene  (cytosol)
   Genes: GLYMA.12G102000 or GLYMA.06G302200

1939. RXN-5121 (RXN_5121_c)
   geranyl diphosphate -> diphosphate + tricyclene  (cytosol)
   Genes: GLYMA.12G102000 or GLYMA.06G302200

1940. RXN-8618 (RXN_8618_c)
   H2O + geranyl diphosphate -> diphosphate + geraniol  (cytosol)
   Genes: GLYMA.12G197400 or GLYMA.13G304500 or GLYMA.12G197500

1941. GERANIOL-DEHYDROGENASE-RXN (GERANIOL_DEHYDROGENASE_RXN_c)
   NADP+ + geraniol -> H+ + NADPH + geranial  (cytosol)
   Genes: GLYMA.13G255300 or GLYMA.15G059500

1942. RXN-9193 (RXN_9193_c)
   geranial <-> neral  (cytosol)

1943. RXN-12307 (RXN_12307_c)
   ATP + geraniol -> H+ + ADP + geranyl monophosphate  (cytosol)
   Genes: GLYMA.18G059900

1944. RXN-8197 (RXN_8197_c)
   H+ + NADPH + oxygen + geraniol -> NADP+ + H2O + (6E)-8-hydroxygeraniol  (cytosol)
   Genes: GLYMA.18G223200 or GLYMA.09G076700 or GLYMA.13G265300 or GLYMA.20G148000 or GLYMA.20G147900 or GLYMA.12G160900 or GLYMA.10G200800 or GLYMA.11G108300 or GLYMA.U000100 or GLYMA.18G223000 or GLYMA.10G203500 or GLYMA.18G222900 or GLYMA.09G282300 or GLYMA.03G021200 or GLYMA.07G083000 or GLYMA.20G189600 or GLYMA.18G223100 or GLYMA.09G267300

1945. TRANS-OCTAPRENYLTRANSTRANSFERASE-RXN (TRANS_OCTAPRENYLTRANSTRANSFERASE_RXN_c)
   7 DELTA3-ISOPENTENYL-PP_c + geranyl diphosphate -> 7 diphosphate + all-trans-nonaprenyl diphosphate  (cytosol)
   Genes: GLYMA.15G243100 or GLYMA.13G262200

1946. IPPISOM-RXN (IPPISOM_RXN_c)
   DELTA3-ISOPENTENYL-PP_c <-> CPD-4211_c  (cytosol)
   Genes: GLYMA.13G072500 or GLYMA.09G250200 or GLYMA.18G242300

1947. 4.2.3.27-RXN (4_2_3_27_RXN_c)
   CPD-4211_c -> diphosphate + isoprene  (cytosol)
   Genes: GLYMA.12G101700 or GLYMA.10G297200 or GLYMA.13G304700 or GLYMA.20G248300 or GLYMA.13G304600 or GLYMA.20G074400 or GLYMA.09G122500 or GLYMA.13G304800

1948. RXN-4303 (RXN_4303_c)
   H+ + ATP + CPD-4211_c -> diphosphate + N6-(delta;2-isopentenyl)-adenosine 5'-triphosphate  (cytosol)
   Genes: GLYMA.17G017400 or GLYMA.03G151800 or GLYMA.08G364900 or GLYMA.15G103800 or GLYMA.02G148600 or GLYMA.10G273500 or GLYMA.07G256700 or GLYMA.19G154400 or GLYMA.10G025300 or GLYMA.20G116500 or GLYMA.18G297300 or GLYMA.17G045700 or GLYMA.13G209100

1949. RXN-4305 (RXN_4305_c)
   ADP + CPD-4211_c -> diphosphate + N6-(delta;2-isopentenyl)-adenosine 5'-diphosphate  (cytosol)
   Genes: GLYMA.17G017400 or GLYMA.03G151800 or GLYMA.08G364900 or GLYMA.15G103800 or GLYMA.02G148600 or GLYMA.10G273500 or GLYMA.07G256700 or GLYMA.19G154400 or GLYMA.10G025300 or GLYMA.20G116500 or GLYMA.18G297300 or GLYMA.17G045700 or GLYMA.13G209100

1950. RXN-4307 (RXN_4307_c)
   AMP + CPD-4211_c -> diphosphate + N6-(delta;2-isopentenyl)-adenosine 5'-monophosphate  (cytosol)
   Genes: GLYMA.17G045700 or GLYMA.13G209100 or GLYMA.10G025300 or GLYMA.19G154400 or GLYMA.03G151800 or GLYMA.15G103800 or GLYMA.08G364900 or GLYMA.10G273500 or GLYMA.18G297300 or GLYMA.20G116500 or GLYMA.02G148600 or GLYMA.07G256700 or GLYMA.17G017400

1951. N6-(delta;2-isopentenyl)-adenosine 5'-monophosphate phosphoribohydrolase (RXN_4313_c)
   H2O + N6-(delta;2-isopentenyl)-adenosine 5'-monophosphate -> D-ribofuranose 5-phosphate + N6-dimethylallyladenine  (cytosol)
   Genes: GLYMA.14G099500 or GLYMA.10G089000 or GLYMA.04G052600 or GLYMA.12G076700 or GLYMA.16G109500 or GLYMA.17G227200 or GLYMA.03G200800 or GLYMA.13G140900 or GLYMA.19G182100 or GLYMA.13G324700 or GLYMA.02G198300 or GLYMA.10G078500 or GLYMA.19G198400 or GLYMA.11G145100 or GLYMA.09G229100 or GLYMA.06G025200 or GLYMA.14G097200 or GLYMA.14G218100 or GLYMA.04G025100 or GLYMA.10G053800 or GLYMA.12G174900 or GLYMA.17G257200 or GLYMA.03G181300 or GLYMA.06G053000

1952. RXN-4621 (RXN_4621_c)
   H+ + H2O + FAD + N6-dimethylallyladenine -> 3-methyl-2-butenal + adenine + FADH2  (cytosol)
   Genes: GLYMA.15G170300 or GLYMA.13G104600 or GLYMA.09G063700 or GLYMA.09G063900 or GLYMA.19G135100 or GLYMA.03G133300 or GLYMA.17G054600 or GLYMA.09G063500 or GLYMA.17G054500 or GLYMA.13G104700

1953. RXN-7225 (RXN_7225_c)
   CPD-4211_c + dalbergioidin -> diphosphate + kievitone  (cytosol)

1954. RXN-7226 (RXN_7226_c)
   CPD-4211_c + 2'-hydroxygenistein -> diphosphate + 2,3-dehydrokievitone  (cytosol)

1955. RXN-7227 (RXN_7227_c)
   H+ + NADPH + 2,3-dehydrokievitone -> NADP+ + kievitone  (cytosol)

1956. RXN-11486 (RXN_11486_c)
   geranylgeranyl diphosphate + 5 DELTA3-ISOPENTENYL-PP_c -> 5 diphosphate + all-trans-nonaprenyl diphosphate  (cytosol)
   Genes: GLYMA.17G166000 or GLYMA.02G171800 or GLYMA.05G100400 or GLYMA.11G151600 or GLYMA.13G262200 or GLYMA.15G243100

1957. RXN-8813 (RXN_8813_c)
   geranylgeranyl diphosphate + DELTA3-ISOPENTENYL-PP_c -> diphosphate + geranylfarnesyl diphosphate  (cytosol)
   Genes: GLYMA.13G262200 or GLYMA.15G243100

1958. RXN-10464 (RXN_10464_c)
   oxygen + H2O + norspermine -> hydrogen peroxide + 3-aminopropanal + norspermidine  (cytosol)
   Genes: GLYMA.02G018800 or GLYMA.10G090700 or GLYMA.09G227500 or GLYMA.15G276500

1959. RXN-10625 (RXN_10625_c)
   3 NADP+ + phytyl diphosphate -> 3 H+ + 3 NADPH + geranylgeranyl diphosphate  (cytosol)
   Genes: GLYMA.02G273800 or GLYMA.17G100700 or GLYMA.05G026200

1960. phytoene synthase (2_5_1_32_RXN_c)
   2 geranylgeranyl diphosphate -> diphosphate + prephytoene diphosphate  (cytosol)
   Genes: GLYMA.18G000600 or GLYMA.02G283400 or GLYMA.11G256400 or GLYMA.14G209700 or GLYMA.02G240200 or GLYMA.08G306200 or GLYMA.18G111900 or GLYMA.18G121500 or GLYMA.14G031200

1961. phytoene synthase (RXNARA_8002_c)
   prephytoene diphosphate -> diphosphate + 15-cis-phytoene  (cytosol)
   Genes: GLYMA.18G000600 or GLYMA.02G283400 or GLYMA.11G256400 or GLYMA.14G209700 or GLYMA.02G240200 or GLYMA.08G306200 or GLYMA.18G111900 or GLYMA.18G121500 or GLYMA.14G031200

1962. RXN-11355 (RXN_11355_c)
   15-cis-phytoene + 2 a plastoquinone -> 9,15,9'-tri-cis-zeta;-carotene + 2 a plastoquinol  (cytosol)
   Genes: GLYMA.11G253000 or GLYMA.18G003900 or GLYMA.05G120300

1963. RXN-11354 (RXN_11354_c)
   9,15,9'-tri-cis-zeta;-carotene -> 9,9'-di-cis-zeta;-carotene  (cytosol)
   Genes: GLYMA.11G252500 or GLYMA.18G004400

1964. 15-cis-phytoene desaturase (RXN_12243_c)
   15-cis-phytoene + a plastoquinone -> a plastoquinol + 15,9'-di-cis-phytofluene  (cytosol)
   Genes: GLYMA.11G253000 or GLYMA.18G003900 or GLYMA.05G120300

1965. 15-cis-phytoene desaturase (RXN_12244_c)
   a plastoquinone + 15,9'-di-cis-phytofluene -> 9,15,9'-tri-cis-zeta;-carotene + a plastoquinol  (cytosol)
   Genes: GLYMA.11G253000 or GLYMA.18G003900 or GLYMA.05G120300

1966. 2.5.1.41-RXN (2_5_1_41_RXN_c)
   geranylgeranyl diphosphate + sn-glycerol 1-phosphate -> diphosphate + 3-(O-geranylgeranyl)-sn-glycerol 1-phosphate  (cytosol)
   Genes: GLYMA.14G147300

1967. 5.5.1.13-RXN (5_5_1_13_RXN_c)
   geranylgeranyl diphosphate -> (-)-ent-copalyl diphosphate  (cytosol)
   Genes: GLYMA.03G154400 or GLYMA.19G157000 or GLYMA.03G154700 or GLYMA.03G154500 or GLYMA.19G156800

1968. 4.2.3.19-RXN (4_2_3_19_RXN_c)
   (-)-ent-copalyl diphosphate -> ent-kaurene + diphosphate  (cytosol)
   Genes: GLYMA.08G163900 or GLYMA.02G136000 or GLYMA.07G208900 or GLYMA.04G244200 or GLYMA.04G211100 or GLYMA.14G157400 or GLYMA.15G263300 or GLYMA.06G155000 or GLYMA.13G035600 or GLYMA.06G119100

1969. ent-kaurene 19-hydroxylase (1_14_13_78_RXN_c)
   H+ + NADPH + oxygen + ent-kaurene -> NADP+ + H2O + ent-kaurenol  (cytosol)
   Genes: GLYMA.03G154900 or GLYMA.15G002200 or GLYMA.13G371400

1970. ent-kaurenol 19-dehydrogenase (RXN_5242_c)
   H+ + NADPH + oxygen + ent-kaurenol -> NADP+ + 2 H2O + ent-kaurenal  (cytosol)
   Genes: GLYMA.03G154900 or GLYMA.15G002200 or GLYMA.13G371400

1971. ent-kaurenal 19-hydroxylase (RXN_7580_c)
   NADPH + oxygen + ent-kaurenal -> NADP+ + H2O + ent-kaur-16-en-19-oate  (cytosol)
   Genes: GLYMA.03G154900 or GLYMA.15G002200 or GLYMA.13G371400

1972. ent-kaurenoate monooxygenase (1_14_13_79_RXN_c)
   H+ + NADPH + oxygen + ent-kaur-16-en-19-oate -> NADP+ + H2O + ent-7alpha;-hydroxykaur-16-en-19-oate  (cytosol)
   Genes: GLYMA.15G135200 or GLYMA.09G029400

1973. ent-7alpha;-hydroxykaur-16-en-19-oate monooxygenase (RXN1F_160_c)
   H+ + NADPH + oxygen + ent-7alpha;-hydroxykaur-16-en-19-oate -> NADP+ + 2 H2O + gibberellin A12-aldehyde  (cytosol)
   Genes: GLYMA.15G135200 or GLYMA.09G029400

1974. RXN-6545 (RXN_6545_c)
   H+ + NADPH + oxygen + gibberellin A12-aldehyde -> NADP+ + H2O + gibberellin A14-aldehyde  (cytosol)
   Genes: GLYMA.07G015900

1975. GA12-aldehyde monooxygenase (RXN1F_161_c)
   NADPH + oxygen + gibberellin A12-aldehyde -> NADP+ + H2O + gibberellin A12  (cytosol)
   Genes: GLYMA.15G135200 or GLYMA.09G029400

1976. RXN-11387 (RXN_11387_NADP_c)
   H+ + NADPH + oxygen + gibberellin A12 -> NADP+ + H2O + 16alpha;, 17-epoxy gibberellin A12  (cytosol)
   Genes: GLYMA.18G218600 or GLYMA.11G201300 or GLYMA.03G106600 or GLYMA.18G218400

1977. RXN-11387 (RXN_11387_NAD_c)
   H+ + NADH + oxygen + gibberellin A12 -> NAD + H2O + 16alpha;, 17-epoxy gibberellin A12  (cytosol)
   Genes: GLYMA.18G218600 or GLYMA.11G201300 or GLYMA.03G106600 or GLYMA.18G218400

1978. RXN-13189 (RXN_13189_c)
   2 H+ + 3 NADPH + 3 oxygen + ent-kaur-16-en-19-oate -> 3 NADP+ + 4 H2O + gibberellin A12  (cytosol)
   Genes: GLYMA.15G135200 or GLYMA.09G029400

1979. RXN-13190 (RXN_13190_c)
   2 H+ + 3 NADPH + 3 oxygen + ent-kaurene -> 3 NADP+ + 4 H2O + ent-kaur-16-en-19-oate  (cytosol)
   Genes: GLYMA.03G154900 or GLYMA.15G002200 or GLYMA.13G371400

1980. RXN-10629 (RXN_10629_c)
   NAD + 10-hydroxy-alpha;-humulene -> H+ + NADH + zerumbone  (cytosol)
   Genes: GLYMA.03G208700

1981. RXN-10659 (RXN_10659_c)
   NADP+ + a 3R-hydroxy cis delta;9-hexadecenoyl-[acp] -> H+ + NADPH + a 3-oxo-cis-delta;9-hexadecenoyl-[acp]  (cytosol)

1982. myristoyl-ACP hydrolase activity (RXN_10727_c)
   H2O + a myristoyl-[acp] -> H+ + a holo-[acyl-carrier protein] + myristate  (cytosol)
   Genes: GLYMA.03G002300

1983. RXN-10745 (RXN_10745_NADP_c)
   H+ + NADPH + oxygen -> NADP+ + hydrogen peroxide  (cytosol)
   Genes: GLYMA.20G029600 or GLYMA.08G018900 or GLYMA.07G130800 or GLYMA.08G005900 or GLYMA.05G198700 or GLYMA.06G162300 or GLYMA.03G236300 or GLYMA.05G212500 or GLYMA.11G020700 or GLYMA.19G233900 or GLYMA.20G236200 or GLYMA.09G073200 or GLYMA.04G203200 or GLYMA.10G152200 or GLYMA.01G222700 or GLYMA.15G182000 or GLYMA.05G021100 or GLYMA.17G078300

1984. RXN-10745 (RXN_10745_NAD_c)
   H+ + NADH + oxygen -> NAD + hydrogen peroxide  (cytosol)
   Genes: GLYMA.20G029600 or GLYMA.08G018900 or GLYMA.07G130800 or GLYMA.08G005900 or GLYMA.05G198700 or GLYMA.06G162300 or GLYMA.03G236300 or GLYMA.05G212500 or GLYMA.11G020700 or GLYMA.19G233900 or GLYMA.20G236200 or GLYMA.09G073200 or GLYMA.04G203200 or GLYMA.10G152200 or GLYMA.01G222700 or GLYMA.15G182000 or GLYMA.05G021100 or GLYMA.17G078300

1985. RXN-10756 (RXN_10756_c)
   H2O + oleamide -> oleate + ammonium  (cytosol)
   Genes: GLYMA.08G003100 or GLYMA.04G207800 or GLYMA.15G060700 or GLYMA.13G254200 or GLYMA.05G195500 or GLYMA.06G158000

1986. RXN-10763 (RXN_10763_c)
   H2O + adenosine diphosphate D-ribose -> 2 H+ + AMP + alpha;-D-ribose-1-phosphate  (cytosol)
   Genes: GLYMA.05G054900 or GLYMA.11G176200 or GLYMA.18G065700 or GLYMA.05G054800

1987. RXN-10769 (RXN_10769_c)
   H2O + 4-methylumbelliferyl glucoside -> beta;-D-glucose + 4-methylumbelliferone  (cytosol)
   Genes: GLYMA.09G178100 or GLYMA.07G100500 or GLYMA.11G132300

1988. RXN-10772 (RXN_10772_c)
   H2O + beta;-gentiobiose -> 2 beta;-D-glucose  (cytosol)
   Genes: GLYMA.09G178100 or GLYMA.07G100500 or GLYMA.11G132300

1989. cellobiose beta;-glucosidase (RXN_10773_c)
   H2O + beta;-D-cellobiose -> 2 beta;-D-glucose  (cytosol)
   Genes: GLYMA.09G178100 or GLYMA.07G100500 or GLYMA.11G132300

1990. RXN-10774 (RXN_10774_c)
   H2O + 5',5'''-diadenosine pentaphosphate -> H+ + AMP + adenosine tetraphosphate  (cytosol)
   Genes: GLYMA.16G046400 or GLYMA.11G155900 or GLYMA.16G148600 or GLYMA.04G135000 or GLYMA.15G233700 or GLYMA.02G067500 or GLYMA.13G195300 or GLYMA.19G031200 or GLYMA.19G031500

1991. RXN-10811 (RXN_10811_c)
   CoA + H2O -> 2 H+ + adenosine 3',5'-bisphosphate + 4'-phosphopantetheine  (cytosol)
   Genes: GLYMA.07G204200 or GLYMA.13G171900 or GLYMA.13G232600 or GLYMA.15G080100

1992. RXN-10841 (RXN_10841_c)
   NADP+ + all-trans-retinol <-> H+ + NADPH + all-trans-retinal  (cytosol)
   Genes: GLYMA.18G019900 or GLYMA.09G166100 or GLYMA.11G237000 or GLYMA.02G078600 or GLYMA.16G216200 or GLYMA.06G126500 or GLYMA.18G244400 or GLYMA.04G237500 or GLYMA.02G193500 or GLYMA.09G248400

1993. retinal oxidase (RXN_13681_c)
   oxygen + H2O + all-trans-retinal -> H+ + hydrogen peroxide + all-trans-retinoate  (cytosol)

1994. RXN-10862 (RXN_10862_c)
   H2O + ADP -> H+ + phosphate + AMP  (cytosol)
   Genes: GLYMA.02G107700 or GLYMA.01G154700 or GLYMA.01G047100 or GLYMA.11G089700 or GLYMA.16G043500 or GLYMA.16G043300 or GLYMA.16G043400

1995. RXN-10953 (RXN_10953_c)
   H2O + 1D-myo-inositol 5-monophosphate -> phosphate + myo-inositol  (cytosol)

1996. RXN-10954 (RXN_10954_c)
   H2O + 1D-myo-inositol 6-monophosphate -> phosphate + myo-inositol  (cytosol)

1997. RXN-10967 (RXN_10967_c)
   H2O + 5',5'''-diadenosine hexaphosphate -> H+ + AMP + adenosine pentaphosphate  (cytosol)
   Genes: GLYMA.16G046400 or GLYMA.11G155900 or GLYMA.16G148600 or GLYMA.04G135000 or GLYMA.15G233700 or GLYMA.02G067500 or GLYMA.13G195300 or GLYMA.19G031200 or GLYMA.19G031500

1998. RXN-11086 (RXN_11086_c)
   phenoxy radical VII <-> quinol vinyl ether  (cytosol)

1999. RXN-11112 (RXN_11112_c)
   H2O + angiotensin II -> L-Phenylalanine + angiotensin-(1-7)  (cytosol)
   Genes: GLYMA.19G174600 or GLYMA.13G133300 or GLYMA.16G025500 or GLYMA.08G285100 or GLYMA.10G291000 or GLYMA.03G129900 or GLYMA.02G095700 or GLYMA.03G173700 or GLYMA.07G056500 or GLYMA.20G240100 or GLYMA.19G132200 or GLYMA.13G082400 or GLYMA.18G285700 or GLYMA.19G255200 or GLYMA.18G140500